Lactobacillus gasseri SV-16A-US (Tjmoutinho/Lactobacillus): Naphthalene degradation
Organism: Lactobacillus gasseri
7 reactions and 2 genes.
The model file names no subsystems; reactions are grouped by the subsystem or pathway that their identifiers have in BiGG, VMH, KEGG or MetaCyc, so a group may be only a fragment of its pathway.

- H2O + NAD + 3-Methylsalicylaldehyde ⇌ NADH + 2 H+ + 3-Methylsalicylate in the cytosol. rxn04723 (EC 1.2.1.-), encoded by 575604_._3_._peg_._522.
- NAD + (2-Naphthyl)methanol ⇌ NADH + H+ + 2-Naphthaldehyde in the cytosol. (2-naphthyl)methanol:NAD+ oxidoreductase (EC 1.1.1.1), encoded by 575604_._3_._peg_._1083.
- H2O + NAD + 2-Naphthaldehyde ⇌ NADH + 2 H+ + 2-Naphthoic acid in the cytosol. rxn04737 (EC 1.2.1.-), encoded by 575604_._3_._peg_._522.
- H2O + NAD + Salicylaldehyde ⇌ NADH + 2 H+ + SALC in the cytosol. salicylaldehyde:NAD+ oxidoreductase (EC 1.2.1.-, 1.2.1.65), encoded by 575604_._3_._peg_._522.
- NAD + 1-Naphthalenemethanol ⇌ NADH + H+ + 1-Naphthaldehyde in the cytosol. 1-hydroxymethylnaphthalene:NAD+ oxidoreductase (EC 1.1.1.1), encoded by 575604_._3_._peg_._1083.
- H2O + NAD + 1-Naphthaldehyde ⇌ NADH + 2 H+ + 1-Naphthoic acid in the cytosol. rxn04727 (EC 1.2.1.-), encoded by 575604_._3_._peg_._522.
- H2O + NAD + 4-Hydroxymethylsalicylaldehyde ⇌ NADH + 2 H+ + 4-Hydroxymethylsalicylate in the cytosol. rxn04744 (EC 1.2.1.-), encoded by 575604_._3_._peg_._522.

Genes: 575604_._3_._peg_._522, 575604_._3_._peg_._1083